Glycine, serine, alanine, and threonine metabolism in Streptococcus sanguinis SK678
Subsystem of AGORA2 Streptococcus sanguinis SK678, a genome-scale metabolic model of Streptococcus sanguinis SK678, version 2.01. It holds 13 reactions and 18 genes.

1. aspartate kinase, irreversible
   L-aspartate + ATP → 4-Phospho-L-aspartate + ADP  (cytosol)
   Genes: 888819.3.561.peg

2. aspartate-semialdehyde dehydrogenase, EC 1.2.1.11
   L-Aspartate 4-semialdehyde + NADP+ + phosphate ⇌ 4-Phospho-L-aspartate + H+ + NADPH  (cytosol)
   Genes: 888819.3.1271_2.peg

3. choline dehydrogenase, EC 1.1.1.-, 1.1.1.1
   Choline + NAD+ → betaine aldehyde + H+ + NADH  (cytosol)
   Genes: HMPREF9392_RS07705 or HMPREF9392_RS05860 or WP_002902508.1 or HMPREF9392_RS01420 or HMPREF9392_RS09805

4. glycine cleavage complex, EC 2.1.2.10
   S-Aminomethyldihydrolipoylprotein + 5,6,7,8-Tetrahydrofolate → Dihydrolipolprotein + 5,10-Methylenetetrahydrofolate + Ammonium  (cytosol)
   Genes: HMPREF9392_RS09955 or WP_002901948.1

5. Glycine Hydroxymethyltransferase, Reversible, EC 2.1.2.1
   L-serine + 5,6,7,8-Tetrahydrofolate ⇌ Glycine + H2O + 5,10-Methylenetetrahydrofolate  (cytosol)
   Genes: 888819.3.1238.peg

6. homoserine dehydrogenase (NADH), EC 1.1.1.3
   L-homoserine + NAD+ ⇌ L-Aspartate 4-semialdehyde + H+ + NADH  (cytosol)
   Genes: 888819.3.1138.peg

7. homoserine dehydrogenase (NADPH), EC 1.1.1.3
   L-homoserine + NADP+ ⇌ L-Aspartate 4-semialdehyde + H+ + NADPH  (cytosol)
   Genes: 888819.3.1138.peg

8. homoserine kinase, EC 2.7.1.39
   ATP + L-homoserine → ADP + H+ + O-phosphonato-L-homoserine(2-)  (cytosol)
   Genes: 888819.3.1139_6.peg

9. Threonine Synthase, EC 4.2.3.1
   H2O + O-phosphonato-L-homoserine(2-) → phosphate + L-threonine  (cytosol)
   Genes: 888819.3.234.peg

10. L-Threonine Deaminase, EC 4.3.1.19
   L-threonine → 2-Oxobutanoate + Ammonium  (cytosol)
   Genes: 888819.3.539_1.peg

11. 3-Phospho-D-glycerateNAD+ 2-oxidoreductase, EC 1.1.1.95
   3-Phospho-D-glycerate + NAD+ ⇌ 3-phosphonatooxypyruvate(3-) + H+ + NADH  (cytosol)
   Genes: 888819.3.1753.peg

12. Phosphoserine Transaminase, EC 2.6.1.52
   3-phosphonatooxypyruvate(3-) + L-glutamate → 2-Oxoglutarate + O-Phospho-L-serine  (cytosol)
   Genes: 888819.3.1754_2.peg

13. Phosphoserine Phosphatase (L-Serine), EC 3.1.3.3
   H2O + O-Phospho-L-serine → phosphate + L-serine  (cytosol)
   Genes: 888819.3.638_4.peg or 888819.3.991_4.peg

Genes: 888819.3.1271_2.peg, 888819.3.561.peg, HMPREF9392_RS07705, HMPREF9392_RS05860, WP_002902508.1, HMPREF9392_RS01420, HMPREF9392_RS09805, HMPREF9392_RS09955, WP_002901948.1, 888819.3.1238.peg, 888819.3.1138.peg, 888819.3.1139_6.peg, 888819.3.1753.peg, 888819.3.1754_2.peg, 888819.3.638_4.peg, 888819.3.991_4.peg, 888819.3.539_1.peg, 888819.3.234.peg